Model Exported from COBRA Toolbox (hongzhonglu/yeast_GEM_multi_omics_analysis): genome-scale metabolic model of Saccharomyces cerevisiae S288C
File BY4741_Unstressed_1784042189_BY1.xml in the GitHub repository hongzhonglu/yeast_GEM_multi_omics_analysis.

The model has 2311 reactions, 2164 metabolites and 670 genes. Metabolites by compartment: cytoplasm 2164.

Subsystems (reactions, genes):
- Exchange reaction: 273, 0
- SLIME reaction: 188, 0
- Transport [c, e]: 177, 64
- Glycerophospholipid metabolism: 113, 17
- Transport [c, m]: 99, 17
- Inositol phosphate metabolism: 79, 11
- Transport [erm, lp]: 78, 0
- Transport [c, erm]: 72, 3
- Sphingolipid metabolism: 71, 6
- Glycerolipid metabolism: 57, 18
- Purine metabolism: 56, 38
- Transport [c, n]: 49, 0
- Transport [ce, erm]: 44, 0
- Transport [er, g]: 40, 0
- Transport [erm, vm]: 40, 0
- Pyrimidine metabolism: 39, 25
- Transport [c, lp]: 34, 0
- Transport [c, ce]: 31, 8
- Transport [erm, mm]: 30, 0
- Transport [c, v]: 28, 2
- Transport [c, er]: 27, 3
- Transport [c, p]: 27, 1
- Glycolysis / gluconeogenesis: 24, 41
- Transport [erm, gm]: 24, 0
- tRNA metabolism: 22, 24
- Glycine, serine and threonine metabolism: 21, 17
- Cysteine and methionine metabolism: 20, 20
- Terpenoid backbone biosynthesis: 20, 10
- Valine, leucine and isoleucine metabolism: 19, 10
- Phenylalanine, tyrosine and tryptophan biosynthesis: 19, 14
- Steroid biosynthesis: 19, 15
- Arginine and proline metabolism: 19, 11
- Fatty acid biosynthesis: 17, 9
- Transport [c, mm]: 15, 1
- Fatty acid ester pathway: 15, 19
- Tryptophan metabolism: 14, 12
- Fatty acid degradation: 14, 4
- Citrate cycle (TCA cycle): 14, 16
- Sulfur metabolism: 13, 12
- Pentose phosphate pathway: 13, 19
- Thiamine metabolism: 13, 8
- Transport [c, g]: 13, 1
- Transport [c, vm]: 13, 0
- Alanine, aspartate and glutamate metabolism: 12, 13
- Biosynthesis of unsaturated fatty acids: 12, 5
- Riboflavin metabolism: 11, 12
- Pantothenate and coa biosynthesis: 11, 11
- Porphyrin and chlorophyll metabolism: 11, 19
- Histidine metabolism: 10, 7
- Pyruvate metabolism: 10, 14
- Arginine biosynthesis: 10, 8
- Tyrosine metabolism: 10, 7
- Oxidative phosphorylation: 10, 55
- Dipeptidases: 10, 2
- Complex alcohol metabolism: 9, 12
- Folate biosynthesis: 9, 7
- Growth: 9, 0
- Lysine metabolism: 8, 13
- Transport [erm, n]: 8, 0
- Transport [vm, gm]: 8, 0
- Transport [vm, ce]: 8, 0
- Starch and sucrose metabolism: 7, 19
- Glyoxylate and dicarboxylate metabolism: 7, 3
- Amino sugar and nucleotide sugar metabolism: 7, 9
- Nicotinate and nicotinamide metabolism: 7, 12
- N-glycan biosynthesis: 6, 16
- Nitrogen metabolism: 6, 2
- Transport [c, gm]: 6, 0
- Alternate carbon metabolism: 5, 1
- Glutathione metabolism: 5, 8
- Fructose and mannose metabolism: 5, 5
- Galactose metabolism: 5, 2
- Transport [p, m]: 5, 0
- Phosphatidylinositol signaling system: 4, 1
- One carbon pool by folate: 4, 3
- Beta-alanine metabolism: 4, 3
- Transport [erm, er]: 4, 0
- Transport [m, mm]: 4, 1
- Vitamin b6 metabolism: 3, 2
- Ubiquinone and other terpenoid-quinone biosynthesis: 3, 0
- Phenylalanine metabolism: 3, 5
- C5-branched dibasic acid metabolism: 3, 1
- Sphingoglycolipid metabolism: 3, 2
- Pentose and glucuronate interconversions: 3, 0
- Transport[c, e]: 3, 1
- Butanoate metabolism: 2, 3
- Taurine and hypotaurine metabolism: 2, 0
- Biotin metabolism: 1, 0
- Glycosylphosphatidylinositol (gpi)-anchor biosynthesis: 1, 1
- Propanoate metabolism: 1, 0
- Transport [m, v]: 1, 2
- Other: 1, 1
- Superoxide metabolism: 1, 1

Biomass reaction biomass pseudoreaction: 55.3 ATP + 55.3 H2O + lipid + protein + carbohydrate + RNA + DNA + cofactor + ion => 55.3 ADP + biomass + 55.3 H+ + 55.3 phosphate